AGORA2 Klebsiella pneumoniae subsp pneumoniae ST258 K26BO: Nitrogen metabolism
Organism: Klebsiella pneumoniae subsp pneumoniae ST258 K26BO
4 reactions and 4 genes.
Reactions are grouped by the subsystem they have in other AGORA2 strains.

- H2O + NAD+ + Ammonium ⇌ 2 H+ + Hydroxylamine + NADH in the cytoplasm. NADH:hydroxylamine oxidoreductase, encoded by WP_002896412.1 or BN426_RS19840.
- NADH + 2 Nitric oxide + 2 O2 → H+ + NAD+ + 2 Nitrate in the cytoplasm. nitric oxide dioxygenase (EC 1.14.12.17), encoded by BN426_RS10780. MetaNetX MNXR3849.
- H+ + NADPH + Nitrate → H2O + NADP+ + Nitrite in the cytoplasm. nitrate reductase NADPH (EC 1.7.1.3), encoded by BN426_RS16815. MetaNetX MNXR6576.
- NADPH + 2 Nitric oxide + 2 O2 → H+ + NADP+ + 2 Nitrate in the cytoplasm. nitric oxide dioxygenase (EC 1.14.12.17), encoded by BN426_RS10780. MetaNetX MNXR3850.

Genes: WP_002896412.1, BN426_RS19840, BN426_RS10780, BN426_RS16815